Glycosylphosphatidylinositol (GPI)-anchor biosynthesis in Yarrowia lipolytica CLIB122
Subsystem of Model Exported from COBRA Toolbox (Ampholyt/ppa-yli-comparison), a genome-scale metabolic model of Yarrowia lipolytica CLIB122. It holds 7 reactions and 9 genes.

1. GPI-anchor assembly, step 2
   H2O + 6-(N-acetyl-alpha-D-glucosaminyl)-1-phosphatidyl-1D-myo-inositol <=> H+_p+1 + 6-(alpha-D-glucosaminyl)-1-phosphatidyl-1D-myo-inositol + acetate  (cytoplasm)
   Genes: YALI0E21934g

2. acylation of GPI inositol at 2 position, GPI-anchor assembly, step 3
   6-(alpha-D-glucosaminyl)-1-phosphatidyl-1D-myo-inositol + palmitoyl-CoA <=> 6-(alpha-D-glucosaminyl)-O-acyl-1-phosphatidyl-1D-myo-inositol + CoA  (cytoplasm)
   Genes: YALI0C23793g

3. GPI-anchor assembly, step 5
   6-(alpha-D-glucosaminyl)-O-acyl-1-phosphatidyl-1D-myo-inositol + dolichyl D-mannosyl phosphate_C26H47O9P(C5H8)n <=> dolichyl phosphate_C20H37O4P(C5H8)n + 6-O-[alpha-D-mannosyl-(1-4)-alpha-D-glucosaminyl]-O-acyl-1-phosphatidyl-1D-myo-inositol  (cytoplasm)
   Genes: YALI0A20922g and YALI0E17391g

4. GPI-anchor assembly, step 7
   dolichyl D-mannosyl phosphate_C26H47O9P(C5H8)n + 6-O-{2-O-[(2-aminoethyl)phosphoryl]-alpha-D-mannosyl-(1-4)-alpha-D-glucosaminyl}-O-acyl-1-phosphatidyl-1D-myo-inositol <=> dolichyl phosphate_C20H37O4P(C5H8)n + 6-O-{alpha-D-mannosyl-(1-6)-2-O-[(2-aminoethyl)phosphoryl]-alpha-D-mannosyl-(1-4)-alpha-D-glucosaminyl}-O-acyl-1-phosphatidyl-1D-myo-inositol  (cytoplasm)
   Genes: YALI0F11649g

5. GPI-anchor assembly, step 8
   dolichyl D-mannosyl phosphate_C26H47O9P(C5H8)n + 6-O-{alpha-D-mannosyl-(1-6)-2-O-[(2-aminoethyl)phosphoryl]-alpha-D-mannosyl-(1-4)-alpha-D-glucosaminyl}-O-acyl-1-phosphatidyl-1D-myo-inositol <=> 6-O-{alpha-D-mannosyl-(1-2)-alpha-D-mannosyl-(1-6)-2-O-[(2-aminoethyl)phosphoryl]-alpha-D-mannosyl-(1-4)-alpha-D-glucosaminyl}-O-acyl-1-phosphatidyl-1D-myo-inositol  (cytoplasm)
   Genes: YALI0D04202g

6. GPI-anchor assembly, step 9
   phosphatidylethanolamine + 6-O-{alpha-D-mannosyl-(1-2)-alpha-D-mannosyl-(1-6)-2-O-[(2-aminoethyl)phosphoryl]-alpha-D-mannosyl-(1-4)-alpha-D-glucosaminyl}-O-acyl-1-phosphatidyl-1D-myo-inositol <=> 6-[6-(2-aminoethylphosphoryl)-alpha-mannosyl-(1-6)-2-(2-aminoethylphosphoryl)-alpha-mannosyl-(1-6)-alpha-2-(2-aminoethylphosphoryl)mannosyl-(1-4)-alpha-glucosaminyl]-O-acyl-1-phosphatidyl-1D-myo-inositol + diglyceride  (cytoplasm)
   Genes: YALI0E03960g or YALI0E12089g

7. GPI-anchor assembly, step 6
   6-O-[alpha-D-mannosyl-(1-4)-alpha-D-glucosaminyl]-O-acyl-1-phosphatidyl-1D-myo-inositol + phosphatidylethanolamine <=> 6-O-{2-O-[(2-aminoethyl)phosphoryl]-alpha-D-mannosyl-(1-4)-alpha-D-glucosaminyl}-O-acyl-1-phosphatidyl-1D-myo-inositol  (cytoplasm)
   Genes: YALI0F20570g

Genes: YALI0C23793g, YALI0E21934g, YALI0A20922g, YALI0E17391g, YALI0F20570g, YALI0F11649g, YALI0D04202g, YALI0E03960g, YALI0E12089g